Glycolysis / Gluconeogenesis in Homo sapiens
Subsystem of RPMI_8226_Zielinski_2017_core (PhysiCelldFBA/dfba_sbml_models), a genome-scale metabolic model of Homo sapiens. It holds 12 reactions and 41 genes.
The model file names no subsystems; reactions are grouped by the subsystem or pathway that their identifiers have in BiGG, VMH, KEGG or MetaCyc, so a group may be only a fragment of its pathway.

reaction | equation | compartment | EC | gene rule | PMID
ENO: enolase | D-Glycerate 2-phosphate ⇌ H2O + Phosphoenolpyruvate | cytosol | 4.2.1.11 | ENO3 or ENO3 or 26237 or ENO1 or ENO2 | -
PYK: pyruvate kinase | ADP + H+ + Phosphoenolpyruvate → ATP + Pyruvate | cytosol | 2.7.1.40 | PKLR or PKLR or PKM or PKM or PKM or TMEM54 | -
LDH_L: L-lactate dehydrogenase | H+ + Nicotinamide adenine dinucleotide - reduced + Pyruvate → L-Lactate + Nicotinamide adenine dinucleotide | cytosol | 1.1.1.27 | LDHA or LDHB or LDHC or LDHC or LDHAL6B or LDHAL6A or UEVLD or (LDHA and LDHB) | -
HEX1: hexokinase (D-glucose:ATP) | ATP + D-Glucose → ADP + D-Glucose 6-phosphate + H+ | cytosol | 2.7.1.1, 2.7.1.2 | GCK or GCK or GCK or HK1 or HK1 or HK1 or HK1 or HK1 or HK2 or HK3 or HKDC1 | -
PGI: glucose-6-phosphate isomerase | D-Glucose 6-phosphate → D-Fructose 6-phosphate | cytosol | 5.3.1.9 | GPI | -
PFK: phosphofructokinase | ATP + D-Fructose 6-phosphate → ADP + D-Fructose 1,6-bisphosphate + H+ | cytosol | 2.7.1.11 | PFKL or PFKM or PFKL or (PFKL and PFKM) or (PFKL and PFKM) or PFKP or (PFKL and PFKP) or (PFKL and PFKP) or (PFKM and PFKP) | -
FBA: fructose-bisphosphate aldolase | D-Fructose 1,6-bisphosphate ⇌ Dihydroxyacetone phosphate + Glyceraldehyde 3-phosphate | cytosol | 4.1.2.13 | ALDOA or ALDOC or ALDOA or ALDOA or ALDOB | -
TPI: triose-phosphate isomerase | Dihydroxyacetone phosphate ⇌ Glyceraldehyde 3-phosphate | cytosol | 5.3.1.1 | TPI1 or TPI1P2 | -
GAPD: glyceraldehyde-3-phosphate dehydrogenase | Glyceraldehyde 3-phosphate + Nicotinamide adenine dinucleotide + Phosphate → 3-Phospho-D-glyceroyl phosphate + H+ + Nicotinamide adenine dinucleotide - reduced | cytosol | 1.2.1.12, 1.2.1.59 | GAPDH or GAPDHS | -
PGK: phosphoglycerate kinase | 3-Phospho-D-glycerate + ATP ⇌ 3-Phospho-D-glyceroyl phosphate + ADP | cytosol | 2.7.2.3 | PGK1 or PGK2 or MIA3 | -
PDHm: pyruvate dehydrogenase | Coenzyme A + Nicotinamide adenine dinucleotide + Pyruvate → Acetyl-CoA + CO2 + Nicotinamide adenine dinucleotide - reduced | mitochondrion | 1.2.1, 1.2.1.51, 1.2.4.1 | (DLAT and DLD and PDHX and PDHA2 and PDHB) or (DLAT and DLD and PDHX and PDHA1 and PDHB) | -
PGM: phosphoglycerate mutase | D-Glycerate 2-phosphate ⇌ 3-Phospho-D-glycerate | cytosol | 5.4.2.1, 5.4.2.11, 5.4.2.12 | PGAM1 or PGAM2 or PGAM2 or BPGM or BPGM | -